ATP-driven transport in an organism or community that the file does not name
Subsystem of P3_C2 (Mvgnu/glyclact), a genome-scale metabolic model of an organism or community that the file does not name. It holds 13 reactions and 9 genes.
The model file names no subsystems; reactions are grouped by the subsystem or pathway that their identifiers have in BiGG, VMH, KEGG or MetaCyc, so a group may be only a fragment of its pathway.

1. L-arginine transport via ABC system (ARGabc), EC 3.6.3.21
   L-Arginine [extracellular space] + ATP [cytosol] + H2O [cytosol] -> ADP [cytosol] + L-Arginine [cytosol] + H+ [cytosol] + Phosphate [cytosol]
   Genes: JDLLKACB_03160 or (JDLLKACB_00021 and JDLLKACB_02052) or (JDLLKACB_02053 and JDLLKACB_03160)

2. L-asparagine transport via ABC system (ASNabc)
   L-Asparagine [extracellular space] + ATP [cytosol] + H2O [cytosol] -> ADP [cytosol] + L-Asparagine [cytosol] + H+ [cytosol] + Phosphate [cytosol]
   Genes: JDLLKACB_03160

3. Glycine transport via ABC system (GLYabc)
   ATP [cytosol] + Glycine [extracellular space] + H2O [cytosol] -> ADP [cytosol] + Glycine [cytosol] + H+ [cytosol] + Phosphate [cytosol]
   Genes: JDLLKACB_03160

4. L-lysine transport via ABC system (LYSabc), EC 3.6.3.21
   ATP [cytosol] + H2O [cytosol] + L-Lysine [extracellular space] -> ADP [cytosol] + H+ [cytosol] + L-Lysine [cytosol] + Phosphate [cytosol]
   Genes: JDLLKACB_03160

5. NAabc
   ATP [cytosol] + H2O [cytosol] + Sodium [extracellular space] -> ADP [cytosol] + H+ [cytosol] + Sodium [cytosol] + Phosphate [cytosol]
   Genes: JDLLKACB_00067 or JDLLKACB_01767

6. NO3abc
   ATP [cytosol] + H2O [cytosol] + Nitrate [extracellular space] -> ADP [cytosol] + H+ [cytosol] + Nitrate [cytosol] + Phosphate [cytosol]
   Genes: JDLLKACB_00486

7. PHEabc
   ATP [cytosol] + H2O [cytosol] + L-Phenylalanine [extracellular space] -> ADP [cytosol] + H+ [cytosol] + L-Phenylalanine [cytosol] + Phosphate [cytosol]
   Genes: JDLLKACB_03160

8. Raffinose transport via ABC system (import) (RAFFabc)
   ATP [cytosol] + H2O [cytosol] + Raffinose [extracellular space] -> ADP [cytosol] + H+ [cytosol] + Phosphate [cytosol] + Raffinose [cytosol]
   Genes: JDLLKACB_00571 and JDLLKACB_00572

9. L-serine transport via ABC system (SERabc)
   ATP [cytosol] + H2O [cytosol] + L-Serine [extracellular space] -> ADP [cytosol] + H+ [cytosol] + Phosphate [cytosol] + L-Serine [cytosol]
   Genes: JDLLKACB_03160

10. TAGabc
   ATP [cytosol] + H2O [cytosol] + D-Tagaturonate [extracellular space] -> ADP [cytosol] + 2 H+ [cytosol] + Phosphate [cytosol] + D-Tagaturonate [cytosol]

11. L-threonine transport via ABC system (THRabc)
   ATP [cytosol] + H2O [cytosol] + L-Threonine [extracellular space] -> ADP [cytosol] + H+ [cytosol] + Phosphate [cytosol] + L-Threonine [cytosol]
   Genes: JDLLKACB_03160

12. TRPabc
   ATP [cytosol] + H2O [cytosol] + L-Tryptophan [extracellular space] -> ADP [cytosol] + H+ [cytosol] + Phosphate [cytosol] + L-Tryptophan [cytosol]
   Genes: JDLLKACB_03160

13. TYRabc
   ATP [cytosol] + H2O [cytosol] + L-Tyrosine [extracellular space] -> ADP [cytosol] + H+ [cytosol] + Phosphate [cytosol] + L-Tyrosine [cytosol]
   Genes: JDLLKACB_03160